One subsystem of EMBL GEMs Mycobacterium smegmatis str MC2 155, a genome-scale metabolic model of Mycobacterium smegmatis str MC2 155: 4 reactions and 6 genes.
The model file names no subsystems; reactions are grouped by the subsystem or pathway that their identifiers have in BiGG, VMH, KEGG or MetaCyc, so a group may be only a fragment of its pathway.

1. 2-oxoglutarate synthase (rev), EC 1.2.7.3
   2-Oxoglutarate + CoA + H+ + Oxidized ferredoxin -> CO2 + Succinyl-CoA + Reduced ferredoxin  (cytosol)

2. Pyruvate carboxylase, EC 6.4.1.1
   ATP + Bicarbonate + Pyruvate -> ADP + H+ + Oxaloacetate + Phosphate  (cytosol)
   Genes: YP_886283.1 or YP_886752.1 or YP_887096.1

3. Pyruvate dehydrogenase (dihydrolipoamide dehydrogenase) reversible, EC 1.8.1.4
   NAD+ + Dihydrolipoamide -> H+ + NADH + Lipoamide  (cytosol)
   Genes: YP_885306.1 or (YP_886107.1 and YP_888309.1)

4. Oxoglutarate dehydrogenase (lipoamide), EC 1.2.4.2
   2-Oxoglutarate + H+ + Lipoamide <-> CO2 + S Succinyldihydrolipoamide  (cytosol)

Subsystem: TCA cycle